EMBL GEMs Blautia obeum 2789STDY5608838: Cell Envelope Biosynthesis
Organism: Blautia obeum 2789STDY5608838
110 reactions and 36 genes.
The model file names no subsystems; reactions are grouped by the subsystem or pathway that their identifiers have in BiGG, VMH, KEGG or MetaCyc, so a group may be only a fragment of its pathway.

1. 3-oxoacyl-[acyl-carrier-protein] reductase (n-C4:0) (3OAR40), EC 1.1.1.100
   Acetoacetyl-ACP + H+ + Nicotinamide adenine dinucleotide phosphate - reduced ⇌ (3R)-3-Hydroxyacyl-[acyl-carrier protein] + Nicotinamide adenine dinucleotide phosphate  (cytosol)
   Genes: WP_005421611.1 or WP_008704892.1 or WP_055052491.1 or WP_055054331.1

2. 3-hydroxyacyl-[acyl-carrier-protein] dehydratase (n-C4:0) (3HAD40), EC 4.2.1.58
   (3R)-3-Hydroxyacyl-[acyl-carrier protein] → But-2-enoyl-[acyl-carrier protein] + H2O  (cytosol)
   Genes: WP_055052490.1

3. Enoyl-[acyl-carrier-protein] reductase (NADH) (n-C4:0) (EAR40x), EC 2.3.1.-
   But-2-enoyl-[acyl-carrier protein] + H+ + Nicotinamide adenine dinucleotide - reduced → Butyryl-ACP (n-C4:0ACP) + Nicotinamide adenine dinucleotide  (cytosol)

4. 3-oxoacyl-[acyl-carrier-protein] synthase (n-C6:0) (3OAS60), EC 2.3.1.86
   Butyryl-ACP (n-C4:0ACP) + H+ + Malonyl-[acyl-carrier protein] → 3-Oxohexanoyl-[acyl-carrier protein] + Acyl carrier protein + CO2  (cytosol)
   Genes: WP_026649079.1

5. 3-oxoacyl-[acyl-carrier-protein] reductase (n-C6:0) (3OAR60), EC 2.3.1.86
   3-Oxohexanoyl-[acyl-carrier protein] + H+ + Nicotinamide adenine dinucleotide phosphate - reduced ⇌ (R)-3-Hydroxyhexanoyl-[acyl-carrier protein] + Nicotinamide adenine dinucleotide phosphate  (cytosol)
   Genes: WP_005421611.1 or WP_008704892.1 or WP_055052491.1 or WP_055054331.1

6. 3-hydroxyacyl-[acyl-carrier-protein] dehydratase (n-C6:0) (3HAD60), EC 4.2.1.59
   (R)-3-Hydroxyhexanoyl-[acyl-carrier protein] → H2O + Trans-Hex-2-enoyl-[acyl-carrier protein]  (cytosol)
   Genes: WP_055052490.1

7. Enoyl-[acyl-carrier-protein] reductase (NADH) (n-C6:0) (EAR60x), EC 2.3.1.-
   H+ + Nicotinamide adenine dinucleotide - reduced + Trans-Hex-2-enoyl-[acyl-carrier protein] → Hexanoyl-ACP (n-C6:0ACP) + Nicotinamide adenine dinucleotide  (cytosol)

8. 3-oxoacyl-[acyl-carrier-protein] synthase (n-C8:0) (3OAS80), EC 2.3.1.86
   H+ + Hexanoyl-ACP (n-C6:0ACP) + Malonyl-[acyl-carrier protein] → 3-Oxooctanoyl-[acyl-carrier protein] + Acyl carrier protein + CO2  (cytosol)
   Genes: WP_026649079.1

9. 3-oxoacyl-[acyl-carrier-protein] reductase (n-C8:0) (3OAR80), EC 2.3.1.86
   3-Oxooctanoyl-[acyl-carrier protein] + H+ + Nicotinamide adenine dinucleotide phosphate - reduced ⇌ (R)-3-Hydroxyoctanoyl-[acyl-carrier protein] + Nicotinamide adenine dinucleotide phosphate  (cytosol)
   Genes: WP_005421611.1 or WP_008704892.1 or WP_055052491.1 or WP_055054331.1

10. 3-hydroxyacyl-[acyl-carrier-protein] dehydratase (n-C8:0) (3HAD80), EC 4.2.1.59
   (R)-3-Hydroxyoctanoyl-[acyl-carrier protein] → H2O + Trans-Oct-2-enoyl-[acyl-carrier protein]  (cytosol)
   Genes: WP_055052490.1

11. Enoyl-[acyl-carrier-protein] reductase (NADPH) (n-C8:0) (EAR80y), EC 2.3.1.86
   H+ + Nicotinamide adenine dinucleotide phosphate - reduced + Trans-Oct-2-enoyl-[acyl-carrier protein] → Nicotinamide adenine dinucleotide phosphate + Octanoyl-ACP (n-C8:0ACP)  (cytosol)

12. 3-oxoacyl-[acyl-carrier-protein] synthase (n-C10:0) (3OAS100), EC 2.3.1.86
   H+ + Malonyl-[acyl-carrier protein] + Octanoyl-ACP (n-C8:0ACP) → 3-Oxodecanoyl-[acyl-carrier protein] + Acyl carrier protein + CO2  (cytosol)
   Genes: WP_026649079.1

13. 3-oxoacyl-[acyl-carrier-protein] reductase (n-C10:0) (3OAR100), EC 2.3.1.86
   3-Oxodecanoyl-[acyl-carrier protein] + H+ + Nicotinamide adenine dinucleotide phosphate - reduced ⇌ (R)-3-Hydroxydecanoyl-[acyl-carrier protein] + Nicotinamide adenine dinucleotide phosphate  (cytosol)
   Genes: WP_005421611.1 or WP_008704892.1 or WP_055052491.1 or WP_055054331.1

14. 3-hydroxyacyl-[acyl-carrier-protein] dehydratase (n-C10:0) (3HAD100), EC 4.2.1.59
   (R)-3-Hydroxydecanoyl-[acyl-carrier protein] → H2O + Trans-Dec-2-enoyl-[acyl-carrier protein]  (cytosol)
   Genes: WP_055052490.1

15. Trans-2-decenoyl-ACP isomerase (T2DECAI)
   Trans-Dec-2-enoyl-[acyl-carrier protein] ⇌ Cis-dec-3-enoyl-[acyl-carrier protein] (n-C10:1)  (cytosol)

16. 3-oxoacyl-[acyl-carrier-protein] synthase (n-C12:1) (3OAS121), EC 2.3.1.41
   Cis-dec-3-enoyl-[acyl-carrier protein] (n-C10:1) + H+ + Malonyl-[acyl-carrier protein] → 3-oxo-cis-dodec-5-enoyl-[acyl-carrier protein] + Acyl carrier protein + CO2  (cytosol)
   Genes: WP_026649079.1

17. 3-oxoacyl-[acyl-carrier-protein] reductase (n-C12:1) (3OAR121), EC 1.1.1.100
   3-oxo-cis-dodec-5-enoyl-[acyl-carrier protein] + H+ + Nicotinamide adenine dinucleotide phosphate - reduced → (R)-3-hydroxy-cis-dodec-5-enoyl-[acyl-carrier protein] + Nicotinamide adenine dinucleotide phosphate  (cytosol)
   Genes: WP_005421611.1 or WP_008704892.1 or WP_055052491.1 or WP_055054331.1

18. 3-hydroxyacyl-[acyl-carrier-protein] dehydratase (n-C12:1) (3HAD121), EC 4.2.1.61
   (R)-3-hydroxy-cis-dodec-5-enoyl-[acyl-carrier protein] → H2O + Trans-3-cis-5-dodecenoyl-[acyl-carrier protein]  (cytosol)
   Genes: WP_055052490.1

19. Enoyl-[acyl-carrier-protein] reductase (NADH) (n-C12:1) (EAR121x), EC 1.3.1.9
   H+ + Nicotinamide adenine dinucleotide - reduced + Trans-3-cis-5-dodecenoyl-[acyl-carrier protein] → Cis-dodec-5-enoyl-[acyl-carrier protein] (n-C12:1) + Nicotinamide adenine dinucleotide  (cytosol)

20. 3-oxoacyl-[acyl-carrier-protein] synthase (n-C14:1) (3OAS141), EC 2.3.1.41
   Cis-dodec-5-enoyl-[acyl-carrier protein] (n-C12:1) + H+ + Malonyl-[acyl-carrier protein] → 3-oxo-cis-myristol-7-eoyl-[acyl-carrier protein] + Acyl carrier protein + CO2  (cytosol)
   Genes: WP_026649079.1

21. 3-oxoacyl-[acyl-carrier-protein] reductase (n-C14:1) (3OAR141), EC 1.1.1.100
   3-oxo-cis-myristol-7-eoyl-[acyl-carrier protein] + H+ + Nicotinamide adenine dinucleotide phosphate - reduced → (R)-3-hydroxy-cis-myristol-7-eoyl-[acyl-carrier protein] + Nicotinamide adenine dinucleotide phosphate  (cytosol)
   Genes: WP_005421611.1 or WP_008704892.1 or WP_055052491.1 or WP_055054331.1

22. 3-hydroxyacyl-[acyl-carrier-protein] dehydratase (n-C14:1) (3HAD141), EC 4.2.1.61
   (R)-3-hydroxy-cis-myristol-7-eoyl-[acyl-carrier protein] → H2O + Trans-3-cis-7-myristoleoyl-[acyl-carrier protein]  (cytosol)
   Genes: WP_055052490.1

23. Enoyl-[acyl-carrier-protein] reductase (NADPH) (n-C14:1) (EAR141y), EC 1.3.1.10
   H+ + Nicotinamide adenine dinucleotide phosphate - reduced + Trans-3-cis-7-myristoleoyl-[acyl-carrier protein] → Nicotinamide adenine dinucleotide phosphate + Cis-tetradec-7-enoyl-[acyl-carrier protein] (n-C14:1)  (cytosol)

24. 3-oxoacyl-[acyl-carrier-protein] synthase (n-C16:1) (3OAS161), EC 2.3.1.41
   H+ + Malonyl-[acyl-carrier protein] + Cis-tetradec-7-enoyl-[acyl-carrier protein] (n-C14:1) → 3-oxo-cis-palm-9-eoyl-[acyl-carrier protein] + Acyl carrier protein + CO2  (cytosol)
   Genes: WP_026649079.1

25. 3-oxoacyl-[acyl-carrier-protein] reductase (n-C16:1) (3OAR161), EC 1.1.1.100
   3-oxo-cis-palm-9-eoyl-[acyl-carrier protein] + H+ + Nicotinamide adenine dinucleotide phosphate - reduced → (R)-3-hydroxy-cis-palm-9-eoyl-[acyl-carrier protein] + Nicotinamide adenine dinucleotide phosphate  (cytosol)
   Genes: WP_005421611.1 or WP_008704892.1 or WP_055052491.1 or WP_055054331.1

26. 3-hydroxyacyl-[acyl-carrier-protein] dehydratase (n-C16:1) (3HAD161), EC 4.2.1.61
   (R)-3-hydroxy-cis-palm-9-eoyl-[acyl-carrier protein] → H2O + Trans-3-cis-9-palmitoleoyl-[acyl-carrier protein]  (cytosol)
   Genes: WP_055052490.1

27. Enoyl-[acyl-carrier-protein] reductase (NADH) (n-C16:1) (EAR161x), EC 1.3.1.9
   H+ + Nicotinamide adenine dinucleotide - reduced + Trans-3-cis-9-palmitoleoyl-[acyl-carrier protein] → Cis-hexadec-9-enoyl-[acyl-carrier protein] (n-C16:1) + Nicotinamide adenine dinucleotide  (cytosol)

28. 3-oxoacyl-[acyl-carrier-protein] synthase (n-C18:1) (3OAS181), EC 2.3.1.179
   H+ + Cis-hexadec-9-enoyl-[acyl-carrier protein] (n-C16:1) + Malonyl-[acyl-carrier protein] → 3-oxo-cis-vacc-11-enoyl-[acyl-carrier protein] + Acyl carrier protein + CO2  (cytosol)
   Genes: WP_026649079.1

29. 3-oxoacyl-[acyl-carrier-protein] reductase (n-C18:1) (3OAR181), EC 1.1.1.100
   3-oxo-cis-vacc-11-enoyl-[acyl-carrier protein] + H+ + Nicotinamide adenine dinucleotide phosphate - reduced → (R)-3-hydroxy-cis-vacc-11-enoyl-[acyl-carrier protein] + Nicotinamide adenine dinucleotide phosphate  (cytosol)
   Genes: WP_005421611.1 or WP_008704892.1 or WP_055052491.1 or WP_055054331.1

30. 3-hydroxyacyl-[acyl-carrier-protein] dehydratase (n-C18:1) (3HAD181), EC 4.2.1.61
   (R)-3-hydroxy-cis-vacc-11-enoyl-[acyl-carrier protein] → H2O + Trans-3-cis-11-vacceoyl-[acyl-carrier protein]  (cytosol)
   Genes: WP_055052490.1

31. Enoyl-[acyl-carrier-protein] reductase (NADPH) (n-C18:1) (EAR181y), EC 1.3.1.10
   H+ + Nicotinamide adenine dinucleotide phosphate - reduced + Trans-3-cis-11-vacceoyl-[acyl-carrier protein] → Nicotinamide adenine dinucleotide phosphate + Cis-octadec-11-enoyl-[acyl-carrier protein] (n-C18:1)  (cytosol)

32. Acyl-[acyl-carrier-protein] synthetase (n-C14:0) (AACPS1), EC 6.2.1.20
   Acyl carrier protein + ATP + Tetradecanoate (n-C14:0) → AMP + Myristoyl-ACP (n-C14:0ACP) + Diphosphate  (cytosol)

33. 3-oxoacyl-[acyl-carrier-protein] synthase (n-C16:0) (3OAS160), EC 2.3.1.86
   H+ + Malonyl-[acyl-carrier protein] + Myristoyl-ACP (n-C14:0ACP) → 3-Oxohexadecanoyl-[acyl-carrier protein] + Acyl carrier protein + CO2  (cytosol)
   Genes: WP_026649079.1

34. 3-oxoacyl-[acyl-carrier-protein] reductase (n-C16:0) (3OAR160), EC 2.3.1.86
   3-Oxohexadecanoyl-[acyl-carrier protein] + H+ + Nicotinamide adenine dinucleotide phosphate - reduced ⇌ R-3-hydroxypalmitoyl-[acyl-carrier protein] + Nicotinamide adenine dinucleotide phosphate  (cytosol)
   Genes: WP_005421611.1 or WP_008704892.1 or WP_055052491.1 or WP_055054331.1

35. 3-hydroxyacyl-[acyl-carrier-protein] dehydratase (n-C16:0) (3HAD160), EC 4.2.1.59
   R-3-hydroxypalmitoyl-[acyl-carrier protein] → H2O + Trans-Hexadec-2-enoyl-[acyl-carrier protein]  (cytosol)
   Genes: WP_055052490.1

36. Enoyl-[acyl-carrier-protein] reductase (NADPH) (n-C16:0) (EAR160y), EC 1.3.1.10
   H+ + Nicotinamide adenine dinucleotide phosphate - reduced + Trans-Hexadec-2-enoyl-[acyl-carrier protein] → Nicotinamide adenine dinucleotide phosphate + Palmitoyl-ACP (n-C16:0ACP)  (cytosol)

37. 3-oxoacyl-[acyl-carrier-protein] synthase (n-C18:0) (3OAS180), EC 2.3.1.41
   H+ + Malonyl-[acyl-carrier protein] + Palmitoyl-ACP (n-C16:0ACP) → 3-Oxooctadecanoyl-[acyl-carrier protein] + Acyl carrier protein + CO2  (cytosol)
   Genes: WP_026649079.1

38. 3-oxoacyl-[acyl-carrier-protein] reductase (n-C18:0) (3OAR180), EC 1.1.1.100
   3-Oxooctadecanoyl-[acyl-carrier protein] + H+ + Nicotinamide adenine dinucleotide phosphate - reduced ⇌ (R)-3-Hydroxyoctadecanoyl-[acyl-carrier protein] + Nicotinamide adenine dinucleotide phosphate  (cytosol)
   Genes: WP_005421611.1 or WP_008704892.1 or WP_055052491.1 or WP_055054331.1

39. 3-hydroxyacyl-[acyl-carrier-protein] dehydratase (n-C18:0) (3HAD180), EC 4.2.1.61
   (R)-3-Hydroxyoctadecanoyl-[acyl-carrier protein] → H2O + Trans-octadec-2-enoyl-[acyl-carrier protein]  (cytosol)
   Genes: WP_055052490.1

40. Enoyl-[acyl-carrier-protein] reductase (NADPH) (n-C18:0) (EAR180y), EC 1.3.1.10
   H+ + Nicotinamide adenine dinucleotide phosphate - reduced + Trans-octadec-2-enoyl-[acyl-carrier protein] → Nicotinamide adenine dinucleotide phosphate + Octadecanoyl-ACP (n-C18:0ACP)  (cytosol)

41. Acyl-[acyl-carrier-protein] synthetase  (n-C16:0) (AACPS3), EC 6.2.1.20
   Acyl carrier protein + ATP + Hexadecanoate (n-C16:0) → AMP + Palmitoyl-ACP (n-C16:0ACP) + Diphosphate  (cytosol)

42. Acyl-[acyl-carrier-protein] synthetase  (n-C16:1) (AACPS4)
   Acyl carrier protein + ATP + Hexadecenoate (n-C16:1) → AMP + Cis-hexadec-9-enoyl-[acyl-carrier protein] (n-C16:1) + Diphosphate  (cytosol)

43. Acyl-[acyl-carrier-protein] synthetase  (n-C18:1) (AACPS5)
   Acyl carrier protein + ATP + Octadecenoate (n-C18:1) → AMP + Cis-octadec-11-enoyl-[acyl-carrier protein] (n-C18:1) + Diphosphate  (cytosol)

44. Acyl-[acyl-carrier-protein] synthetase  (n-C18:0) (AACPS6), EC 6.2.1.20
   Acyl carrier protein + ATP + Octadecanoate (n-C18:0) → AMP + Octadecanoyl-ACP (n-C18:0ACP) + Diphosphate  (cytosol)

45. Acyl-[acyl-carrier-protein] synthetase  (n-C12:0) (AACPS7), EC 6.2.1.
   Acyl carrier protein + ATP + Dodecanoate (n-C12:0) → AMP + Dodecanoyl-ACP (n-C12:0ACP) + Diphosphate  (cytosol)

46. 3-oxoacyl-[acyl-carrier-protein] synthase (n-C14:0) (3OAS140), EC 2.3.1.86
   Dodecanoyl-ACP (n-C12:0ACP) + H+ + Malonyl-[acyl-carrier protein] → 3-Oxotetradecanoyl-[acyl-carrier protein] + Acyl carrier protein + CO2  (cytosol)
   Genes: WP_026649079.1

47. 3-oxoacyl-[acyl-carrier-protein] reductase (n-C14:0) (3OAR140), EC 2.3.1.86
   3-Oxotetradecanoyl-[acyl-carrier protein] + H+ + Nicotinamide adenine dinucleotide phosphate - reduced ⇌ (R)-3-Hydroxytetradecanoyl-[acyl-carrier protein] + Nicotinamide adenine dinucleotide phosphate  (cytosol)
   Genes: WP_005421611.1 or WP_008704892.1 or WP_055052491.1 or WP_055054331.1

48. 3-hydroxyacyl-[acyl-carrier-protein] dehydratase (n-C14:0) (3HAD140), EC 4.2.1.59
   (R)-3-Hydroxytetradecanoyl-[acyl-carrier protein] → H2O + Trans-Tetradec-2-enoyl-[acyl-carrier protein]  (cytosol)
   Genes: WP_055052490.1

49. Enoyl-[acyl-carrier-protein] reductase (NADPH) (n-C14:0) (EAR140y), EC 2.3.1.86
   H+ + Nicotinamide adenine dinucleotide phosphate - reduced + Trans-Tetradec-2-enoyl-[acyl-carrier protein] → Myristoyl-ACP (n-C14:0ACP) + Nicotinamide adenine dinucleotide phosphate  (cytosol)

50. Acyl-[acyl-carrier-protein] synthetase  (n-C10:0) (AACPS8), EC 6.2.1.20
   Acyl carrier protein + ATP + Decanoate (n-C10:0) → AMP + Decanoyl-ACP (n-C10:0ACP) + Diphosphate  (cytosol)

51. 3-oxoacyl-[acyl-carrier-protein] synthase (n-C12:0) (3OAS120), EC 2.3.1.86
   Decanoyl-ACP (n-C10:0ACP) + H+ + Malonyl-[acyl-carrier protein] → 3-Oxododecanoyl-[acyl-carrier protein] + Acyl carrier protein + CO2  (cytosol)
   Genes: WP_026649079.1

52. 3-oxoacyl-[acyl-carrier-protein] reductase (n-C12:0) (3OAR120), EC 2.3.1.86
   3-Oxododecanoyl-[acyl-carrier protein] + H+ + Nicotinamide adenine dinucleotide phosphate - reduced ⇌ (R)-3-Hydroxydodecanoyl-[acyl-carrier protein] + Nicotinamide adenine dinucleotide phosphate  (cytosol)
   Genes: WP_005421611.1 or WP_008704892.1 or WP_055052491.1 or WP_055054331.1

53. 3-hydroxyacyl-[acyl-carrier-protein] dehydratase (n-C12:0) (3HAD120), EC 4.2.1.59
   (R)-3-Hydroxydodecanoyl-[acyl-carrier protein] → H2O + Trans-Dodec-2-enoyl-[acyl-carrier protein]  (cytosol)
   Genes: WP_055052490.1

54. Enoyl-[acyl-carrier-protein] reductase (NADH) (n-C12:0) (EAR120x), EC 2.3.1.-
   H+ + Nicotinamide adenine dinucleotide - reduced + Trans-Dodec-2-enoyl-[acyl-carrier protein] → Dodecanoyl-ACP (n-C12:0ACP) + Nicotinamide adenine dinucleotide  (cytosol)

55. D-alanine-D-alanine ligase (reversible) (ALAALAr), EC 6.3.2.4
   2 D-Alanine + ATP ⇌ ADP + D-Alanyl-D-alanine + H+ + Phosphate  (cytosol)
   Genes: WP_008706124.1 or WP_055053790.1

56. UDP-N-acetylmuramoyl-L-alanyl-D-glutamyl-meso-2,6-diaminopimeloyl-D-alanyl-D-alanine synthetase (UGMDDS), EC 6.3.2.10
   D-Alanyl-D-alanine + ATP + UDP-N-acetylmuramoyl-L-alanyl-D-gamma-glutamyl-meso-2,6-diaminopimelate → ADP + H+ + Phosphate + UDP-N-acetylmuramoyl-L-alanyl-D-glutamyl-meso-2,6-diaminopimeloyl-D-alanyl-D-alanine  (cytosol)
   Genes: WP_055053789.1

57. Phospho-N-acetylmuramoyl-pentapeptide-transferase (meso-2,6-diaminopimelate) (PAPPT3), EC 2.7.8.13
   Undecaprenyl phosphate + UDP-N-acetylmuramoyl-L-alanyl-D-glutamyl-meso-2,6-diaminopimeloyl-D-alanyl-D-alanine → Undecaprenyl-diphospho-N-acetylmuramoyl-L-alanyl-D-glutamyl-meso-2,6-diaminopimeloyl-D-alanyl-D-alanine + UMP  (cytosol)
   Genes: WP_055052680.1

58. UDP-N-acetylglucosamine-N-acetylmuramyl-(pentapeptide)pyrophosphoryl-undecaprenol N-acetylglucosamine transferase (UAGPT3), EC 2.4.1.227
   UDP-N-acetyl-D-glucosamine + Undecaprenyl-diphospho-N-acetylmuramoyl-L-alanyl-D-glutamyl-meso-2,6-diaminopimeloyl-D-alanyl-D-alanine → H+ + Undecaprenyl-diphospho-N-acetylmuramoyl-(N-acetylglucosamine)-L-ala-D-glu-meso-2,6-diaminopimeloyl-D-ala-D-ala + UDP  (cytosol)
   Genes: WP_008706972.1

59. Fatty-acid-CoA ligase (decanoate transport via vectoral Co-A coupling) (FACOAL100t2pp)
   ATP [cytosol] + Coenzyme A [cytosol] + Decanoate (n-C10:0) [periplasm] + H+ [periplasm] → AMP [cytosol] + Decanoyl-CoA (n-C10:0CoA) [cytosol] + H+ [cytosol] + Diphosphate [cytosol]
   Genes: WP_055054283.1

60. Fatty-acid-CoA thioesterase (decanoate) (FACOAE100), EC 3.1.2.2
   Decanoyl-CoA (n-C10:0CoA) + H2O → Coenzyme A + Decanoate (n-C10:0) + H+  (cytosol)

61. Fatty-acid-CoA ligase (dodecanoate transport via vectoral Co-A coupling) (FACOAL120t2pp)
   ATP [cytosol] + Coenzyme A [cytosol] + Dodecanoate (n-C12:0) [periplasm] + H+ [periplasm] → AMP [cytosol] + Dodecanoyl-CoA (n-C12:0CoA) [cytosol] + H+ [cytosol] + Diphosphate [cytosol]
   Genes: WP_055054283.1

62. Fatty-acid-CoA thioesterase (dodecanoate) (FACOAE120), EC 3.1.2.2
   Dodecanoyl-CoA (n-C12:0CoA) + H2O → Coenzyme A + Dodecanoate (n-C12:0) + H+  (cytosol)

63. Fatty-acid-CoA ligase (tetradecanoate transport via vectoral Co-A coupling) (FACOAL140t2pp)
   ATP [cytosol] + Coenzyme A [cytosol] + H+ [periplasm] + Tetradecanoate (n-C14:0) [periplasm] → AMP [cytosol] + H+ [cytosol] + Diphosphate [cytosol] + Tetradecanoyl-CoA (n-C14:0CoA) [cytosol]
   Genes: WP_055054283.1

64. Fatty-acid-CoA thioesterase (tetradecanoate) (FACOAE140), EC 3.1.2.2
   H2O + Tetradecanoyl-CoA (n-C14:0CoA) → Coenzyme A + H+ + Tetradecanoate (n-C14:0)  (cytosol)
   Genes: WP_025577026.1

65. Fatty-acid-CoA ligase (tetradecenoate transport via vectoral Co-A coupling) (FACOAL141t2pp)
   ATP [cytosol] + Coenzyme A [cytosol] + H+ [periplasm] + Tetradecenoate (n-C14:1) [periplasm] → AMP [cytosol] + H+ [cytosol] + Diphosphate [cytosol] + Tetradecenoyl-CoA (n-C14:1CoA) [cytosol]
   Genes: WP_055054283.1

66. Fatty-acid-CoA thioesterase (tetradecenoate) (FACOAE141)
   H2O + Tetradecenoyl-CoA (n-C14:1CoA) → Coenzyme A + H+ + Tetradecenoate (n-C14:1)  (cytosol)

67. Fatty-acid-CoA ligase (hexadecanoate transport via vectoral Co-A coupling) (FACOAL160t2pp)
   ATP [cytosol] + Coenzyme A [cytosol] + H+ [periplasm] + Hexadecanoate (n-C16:0) [periplasm] → AMP [cytosol] + H+ [cytosol] + Palmitoyl-CoA (n-C16:0CoA) [cytosol] + Diphosphate [cytosol]
   Genes: WP_055054283.1

68. Fatty-acid-CoA thioesterase (hexadecanoate) (FACOAE160), EC 3.1.2.22
   H2O + Palmitoyl-CoA (n-C16:0CoA) → Coenzyme A + H+ + Hexadecanoate (n-C16:0)  (cytosol)
   Genes: WP_025577026.1

69. Fatty-acid-CoA ligase (hexadecenoate transport via vectoral Co-A coupling) (FACOAL161t2pp)
   ATP [cytosol] + Coenzyme A [cytosol] + H+ [periplasm] + Hexadecenoate (n-C16:1) [periplasm] → AMP [cytosol] + H+ [cytosol] + Hexadecenoyl-CoA (n-C16:1CoA) [cytosol] + Diphosphate [cytosol]
   Genes: WP_055054283.1

70. Fatty-acid-CoA thioesterase (hexadecenoate) (FACOAE161)
   H2O + Hexadecenoyl-CoA (n-C16:1CoA) → Coenzyme A + H+ + Hexadecenoate (n-C16:1)  (cytosol)
   Genes: WP_025577026.1

71. Fatty-acid-CoA ligase (octadecanoate transport via vectoral Co-A coupling) (FACOAL180t2pp)
   ATP [cytosol] + Coenzyme A [cytosol] + H+ [periplasm] + Octadecanoate (n-C18:0) [periplasm] → AMP [cytosol] + H+ [cytosol] + Diphosphate [cytosol] + Stearoyl-CoA (n-C18:0CoA) [cytosol]
   Genes: WP_055054283.1

72. Fatty-acid-CoA thioesterase (octadecanoate) (FACOAE180), EC 3.1.2.2
   H2O + Stearoyl-CoA (n-C18:0CoA) → Coenzyme A + H+ + Octadecanoate (n-C18:0)  (cytosol)

73. Fatty-acid-CoA ligase (octadecenoate transport via vectoral Co-A coupling) (FACOAL181t2pp)
   ATP [cytosol] + Coenzyme A [cytosol] + H+ [periplasm] + Octadecenoate (n-C18:1) [periplasm] → AMP [cytosol] + H+ [cytosol] + Octadecenoyl-CoA (n-C18:1CoA) [cytosol] + Diphosphate [cytosol]
   Genes: WP_055054283.1

74. Fatty-acid-CoA thioesterase (octadecenoate) (FACOAE181)
   H2O + Octadecenoyl-CoA (n-C18:1CoA) → Coenzyme A + H+ + Octadecenoate (n-C18:1)  (cytosol)

75. Fatty-acid-CoA ligase (hexanoate transport via vectoral Co-A coupling) (FACOAL60t2pp)
   ATP [cytosol] + Coenzyme A [cytosol] + H+ [periplasm] + Hexanoate (n-C6:0) [periplasm] → AMP [cytosol] + H+ [cytosol] + Hexanoyl-CoA (n-C6:0CoA) [cytosol] + Diphosphate [cytosol]
   Genes: WP_055054283.1

76. Fatty-acid-CoA thioesterase (hexanoate) (FACOAE60)
   H2O + Hexanoyl-CoA (n-C6:0CoA) → Coenzyme A + H+ + Hexanoate (n-C6:0)  (cytosol)

77. Fatty-acid-CoA ligase (octanoate transport via vectoral Co-A coupling) (FACOAL80t2pp)
   ATP [cytosol] + Coenzyme A [cytosol] + H+ [periplasm] + Octanoate (n-C8:0) [periplasm] → AMP [cytosol] + H+ [cytosol] + Octanoyl-CoA (n-C8:0CoA) [cytosol] + Diphosphate [cytosol]
   Genes: WP_055054283.1

78. Fatty-acid-CoA thioesterase (octanoate) (FACOAE80)
   H2O + Octanoyl-CoA (n-C8:0CoA) → Coenzyme A + H+ + Octanoate (n-C8:0)  (cytosol)

79. Glucosamine-1-phosphate N-acetyltransferase (G1PACT), EC 2.3.1.157
   Acetyl-CoA + D-Glucosamine 1-phosphate → N-Acetyl-D-glucosamine 1-phosphate + Coenzyme A + H+  (cytosol)
   Genes: WP_055053708.1

80. UDP-N-acetylglucosamine diphosphorylase (UAGDP), EC 2.7.7.23
   N-Acetyl-D-glucosamine 1-phosphate + H+ + UTP → Diphosphate + UDP-N-acetyl-D-glucosamine  (cytosol)
   Genes: WP_055053708.1

81. UDP-N-acetylglucosamine 1-carboxyvinyltransferase (UAGCVT), EC 2.5.1.7
   Phosphoenolpyruvate + UDP-N-acetyl-D-glucosamine → Phosphate + UDP-N-acetyl-3-O-(1-carboxyvinyl)-D-glucosamine  (cytosol)
   Genes: WP_008707990.1 or WP_055052678.1

82. UDP-N-acetylenolpyruvoylglucosamine reductase (UAPGR), EC 1.3.1.98
   H+ + Nicotinamide adenine dinucleotide phosphate - reduced + UDP-N-acetyl-3-O-(1-carboxyvinyl)-D-glucosamine → Nicotinamide adenine dinucleotide phosphate + UDP-N-acetylmuramate  (cytosol)
   Genes: WP_055052568.1

83. UDP-N-acetylmuramoyl-L-alanine synthetase (UAMAS), EC 6.3.2.8
   L-Alanine + ATP + UDP-N-acetylmuramate → ADP + H+ + Phosphate + UDP-N-acetylmuramoyl-L-alanine  (cytosol)
   Genes: WP_020993254.1

84. UDP-N-acetylmuramoyl-L-alanyl-D-glutamate synthetase (UAMAGS), EC 6.3.2.9
   ATP + D-Glutamate + UDP-N-acetylmuramoyl-L-alanine → ADP + H+ + Phosphate + UDP-N-acetylmuramoyl-L-alanyl-D-glutamate  (cytosol)
   Genes: WP_008706517.1

85. UDP-N-acetylmuramoyl-L-alanyl-D-glutamyl-meso-2,6-diaminopimelate synthetase (UAAGDS), EC 6.3.2.13
   Meso-2,6-Diaminoheptanedioate + ATP + UDP-N-acetylmuramoyl-L-alanyl-D-glutamate → ADP + H+ + Phosphate + UDP-N-acetylmuramoyl-L-alanyl-D-gamma-glutamyl-meso-2,6-diaminopimelate  (cytosol)
   Genes: WP_020993620.1 or WP_055052563.1

86. Alpha-D-glucose cytidylyltransferase (G1PCTYT), EC 2.7.7.33
   CTP + D-Glucose 1-phosphate + H+ ⇌ Diphosphate + CDP-glucose  (cytosol)

87. CDP glucose 4 6 dehydratase (CDPGLC46DH), EC 4.2.1.45
   CDP-glucose → H2O + CDP-4-dehydro-6-deoxy-D-glucose  (cytosol)

88. CDP 4 dehydro 6 deoxyglucose reductase (CDP4D6DGLCRx)
   H+ + Nicotinamide adenine dinucleotide - reduced + CDP-4-dehydro-6-deoxy-D-glucose → H2O + Nicotinamide adenine dinucleotide + CDP-4-dehydro-3-6-dideoxy-D-glucose  (cytosol)

89. CDP abequose synthase (CDPABEQS)
   H+ + Nicotinamide adenine dinucleotide - reduced + CDP-4-dehydro-3-6-dideoxy-D-glucose → Nicotinamide adenine dinucleotide + CDP-abequose  (cytosol)

90. Abequosyl transferase (UDCPAT)
   CDP-abequose + Undecaprenyl diphosphate galactose-rhamnose-mannose → CDP + H+ + Undecaprenyl diphosphate galactose-rhamnose-mannose-abequose  (cytosol)

91. O-antigen Acetyl-Transferase (OACT)
   Acetyl-CoA + Undecaprenyl diphosphate galactose-rhamnose-mannose-abequose → Coenzyme A + Undecaprenyl diphosphate galactose-rhamnose-mannose-abequose-acetyl  (cytosol)

92. Glucose-1-phosphate thymidylyltransferase (G1PTT), EC 2.7.7.24
   DTTP + D-Glucose 1-phosphate + H+ → DTDPglucose + Diphosphate  (cytosol)
   Genes: WP_008703542.1 or WP_008707531.1

93. DTDPglucose 4,6-dehydratase (TDPGDH), EC 4.2.1.46
   DTDPglucose → DTDP-4-dehydro-6-deoxy-D-glucose + H2O  (cytosol)
   Genes: WP_008707535.1 or WP_055053624.1

94. DTDP-4-dehydrorhamnose 3,5-epimerase (TDPDRE), EC 5.1.3.13
   DTDP-4-dehydro-6-deoxy-D-glucose → DTDP-4-dehydro-6-deoxy-L-mannose  (cytosol)
   Genes: WP_008706119.1

95. DTDP-4-dehydrorhamnose reductase (TDPDRR), EC 1.1.1.133
   DTDP-4-dehydro-6-deoxy-L-mannose + H+ + Nicotinamide adenine dinucleotide phosphate - reduced → DTDP-L-rhamnose + Nicotinamide adenine dinucleotide phosphate  (cytosol)
   Genes: WP_008707537.1

96. Rhamnosyl transferase (UDCPRT)
   DTDP-L-rhamnose + Undecaprenyl diphosphate galactose → DTDP + H+ + Undecaprenyl diphosphate galactose-rhamnose  (cytosol)

97. Mannosyl transferase (UDCPMT)
   GDP-D-mannose + Undecaprenyl diphosphate galactose-rhamnose → GDP + H+ + Undecaprenyl diphosphate galactose-rhamnose-mannose  (cytosol)

98. Glutamine-fructose-6-phosphate transaminase (GF6PTA), EC 2.6.1.16
   D-Fructose 6-phosphate + L-Glutamine → D-Glucosamine 6-phosphate + L-Glutamate  (cytosol)
   Genes: WP_022381098.1

99. Phosphoglucosamine mutase (PGAMT), EC 5.4.2.10
   D-Glucosamine 1-phosphate ⇌ D-Glucosamine 6-phosphate  (cytosol)
   Genes: WP_055052699.1

100. Glutamate racemase (GLUR), EC 5.1.1.3
   D-Glutamate ⇌ L-Glutamate  (cytosol)
   Genes: WP_008707727.1

101. Mannose-1-phosphate guanylyltransferase (GDP) (MAN1PT2), EC 2.7.7.22
   GDP + H+ + D-Mannose 1-phosphate → GDP-D-mannose + Phosphate  (cytosol)

102. Murein D,D-carboxypeptidase (murein5px4p) (periplasm) (MDDCP1ex), EC 3.4.16.4
   H2O + Two disacharide linked murein units, pentapeptide crosslinked tetrapeptide (A2pm->D-ala) (middle of chain) → D-Alanine + Two disacharide linked murein units, tetrapeptide corsslinked tetrapeptide (A2pm->D-ala) (middle of chain)  (extracellular space)
   Genes: WP_055053454.1 or WP_081017141.1

103. Murein D,D-carboxypeptidase (murein5px4px4p) (periplasm) (MDDCP2ex), EC 3.4.16.4
   H2O + Three disacharide linked murein units (pentapeptide crosslinked tetrapeptide (A2pm->D-ala) tetrapeptide corsslinked tetrapeptide (A2pm->D-ala)) (middle of chain) → D-Alanine + Three disacharide linked murein units (tetrapeptide crosslinked tetrapeptide (A2pm->D-ala) & tetrapeptide corsslinked tetrapeptide (A2pm->D-ala)) (middle of chain)  (extracellular space)
   Genes: WP_055053454.1 or WP_081017141.1

104. Murein D,D-carboxypeptidase (murein5p5p) (periplasm) (MDDCP3ex), EC 3.4.16.4
   H2O + Two linked disacharide pentapeptide murein units (uncrosslinked, middle of chain) → D-Alanine + Two linked disacharide pentapeptide and tetrapeptide murein units (uncrosslinked, middle of chain)  (extracellular space)
   Genes: WP_055053454.1 or WP_081017141.1

105. Murein D,D-carboxypeptidase (murein5p4p) (periplasm) (MDDCP4ex), EC 3.4.16.4
   H2O + Two linked disacharide pentapeptide and tetrapeptide murein units (uncrosslinked, middle of chain) → D-Alanine + Two linked disacharide tetrapeptide murein units (uncrosslinked, middle of chain)  (extracellular space)
   Genes: WP_055053454.1 or WP_081017141.1

106. Murein D,D-carboxypeptidase (murein5p3p) (periplasm) (MDDCP5ex), EC 3.4.16.4
   H2O + Two linked disacharide pentapeptide and tripeptide murein units (uncrosslinked, middle of chain) → D-Alanine + Two linked disacharide tetrapeptide and tripeptide murein units (uncrosslinked, middle of chain)  (extracellular space)
   Genes: WP_055053454.1 or WP_081017141.1

107. Myo-inositol 1-phosphatase (MI1PP), EC 3.1.3.25
   H2O + 1D-myo-Inositol 1-phosphate → Myo-Inositol + Phosphate  (cytosol)
   Genes: WP_081016931.1

108. Undecaprenyl-diphosphatase (UDCPDP)
   H2O + Undecaprenyl diphosphate → H+ + Phosphate + Undecaprenyl phosphate  (cytosol)
   Genes: WP_008703237.1 or WP_008703344.1 or WP_055053079.1

109. Undecaprenol-phosphate galactosephosphotransferase (UDCPGT)
   2 H+ + Undecaprenyl phosphate + UDPgalactose → UMP + Undecaprenyl diphosphate galactose  (cytosol)

110. Undecaprenyl-diphosphatase (periplasm) (UDCPDPex)
   H2O + Undecaprenyl diphosphate → H+ + Phosphate + Undecaprenyl phosphate  (extracellular space)
   Genes: WP_008703237.1 or WP_055053079.1

Genes: WP_055052490.1, WP_005421611.1, WP_008704892.1, WP_055052491.1, WP_055054331.1, WP_026649079.1, WP_008706124.1, WP_055053790.1, WP_025577026.1, WP_055054283.1, WP_055053708.1, WP_008703542.1, WP_008707531.1, WP_022381098.1, WP_008707727.1, WP_055053454.1, WP_081017141.1, WP_081016931.1, WP_055052680.1, WP_055052699.1, WP_008706119.1, WP_008707537.1, WP_008707535.1, WP_055053624.1, WP_020993620.1, WP_055052563.1, WP_008707990.1, WP_055052678.1, WP_008706972.1, WP_008706517.1, WP_020993254.1, WP_055052568.1, WP_008703237.1, WP_008703344.1, WP_055053079.1, WP_055053789.1